1263763.3 (emmamglass/PATHGENN): Pentose and glucuronate interconversions
Organism: Mycoplasmoides pneumoniae M1139
4 reactions and 4 genes.
The model file names no subsystems; reactions are grouped by the subsystem or pathway that their identifiers have in BiGG, VMH, KEGG or MetaCyc, so a group may be only a fragment of its pathway.
The model names genes by KEGG entries, such as mpj:MPNE_0572. These are probably homologs, not this organism's own genes.

- L-ribulose-5-phosphate <=> L-Xylulose 5-phosphate in the cytosol. Ribulose Phosphate 3 Epimerase (EC 5.-.-.-, 5.1.3.1, 5.1.3.22), encoded by mpj:MPNE_0572.
- L-ribulose-5-phosphate <=> D-Xylulose5-phosphate in the cytosol. L-ribulose-5-phosphate 4-epimerase (EC 5.1.3.4), encoded by mpm:MPNA4980.
- Glucose-1-phosphate + UTP <=> PPi + UDP-glucose in the cytosol. GALU (EC 2.7.7.9), encoded by mpm:MPNA6670.
- 3-keto-L-gulonate-6-phosphate + H+ => CO2 + L-Xylulose 5-phosphate in the cytosol. 3-dehydro-L-gulonate-6-phosphate carboxy-lyase (EC 4.1.1.85), encoded by mpm:MPNA4930.

Genes: mpj:MPNE_0572, mpm:MPNA4980, mpm:MPNA6670, mpm:MPNA4930